A KEGG organism pathway
Organism: Paenibacillus sp. IHBB 10380 (Prokaryotes > Bacteria > Bacilli > Paenibacillus)
The steps and any description are KEGG's general ones. This genome's genes are matched to them by orthology.

[Interactions and regulation (reference wiring, genes placed by orthology)]
- UB51_14785 [cheA]/UB51_12520 [cheA]/UB51_11895 [cheA] activates UB51_12570 [cheY]/UB51_24135 [cheY] and UB51_14780 [cheB]/UB51_12525 [cheB] by phosphorylation.
- UB51_14780 [cheB]/UB51_12525 [cheB] activates and inhibits UB51_18795 [mcp] group (UB51_18795 [mcp], UB51_21620 [mcp], UB51_23030 [mcp], UB51_24545 [mcp], UB51_05815 [mcp], UB51_16050 [mcp], UB51_23380 [mcp], UB51_14795 [mcp], UB51_14800 [mcp], UB51_14895 [mcp], UB51_20940 [mcp], UB51_15355 [mcp], UB51_02655 [mcp], UB51_13925 [mcp], UB51_11980 [mcp], UB51_18680 [mcp]) by demethylation.
- UB51_18795 [mcp] group activates the complex of UB51_14790 [cheW]/UB51_12515 [cheW] + UB51_14785 [cheA]/UB51_12520 [cheA]/UB51_11895 [cheA].
- UB51_12570 [cheY]/UB51_24135 [cheY] acts indirectly on the complex of UB51_12575 [fliN] + UB51_12580 [fliM] + UB51_12635 [fliG].
- UB51_12570 [cheY]/UB51_24135 [cheY] dissociates from UB51_12510 [cheC].
- UB51_12510 [cheC] binds UB51_12505 [cheD].
- UB51_12505 [cheD] activates UB51_18795 [mcp] group.
- The complex of UB51_12575 [fliN] + UB51_12580 [fliM] + UB51_12635 [fliG] acts indirectly on the complex of UB51_22560 [motA]/UB51_19910 [motA] + UB51_22555 [motB]/UB51_19915 [motB].
- UB51_05475 [cheR]/UB51_18620 [cheR] activates and inhibits UB51_18795 [mcp] group by methylation.
- UB51_01845 [cheX] inhibits UB51_12570 [cheY]/UB51_24135 [cheY] by dephosphorylation.
- UB51_12575 [fliN] inhibits UB51_12570 [cheY]/UB51_24135 [cheY] by dephosphorylation.

[Genes]
- UB51_18795: chemotaxis protein [K03406]
- UB51_21620: hypothetical protein [K03406]
- UB51_23030: hypothetical protein [K03406]
- UB51_24545: chemotaxis protein [K03406]
- UB51_05815: chemotaxis protein [K03406]
- UB51_16050: chemotaxis protein [K03406]
- UB51_23380: chemotaxis protein [K03406]
- UB51_14795: hypothetical protein [K03406]
- UB51_14800: chemotaxis protein [K03406]
- UB51_14895: hypothetical protein [K03406]
- UB51_20940: chemotaxis protein [K03406]
- UB51_15355: chemotaxis protein [K03406]
- UB51_02655: chemotaxis protein [K03406]
- UB51_13925: chemotaxis protein [K03406]
- UB51_11980: hypothetical protein [K03406]
- UB51_18680: chemotaxis protein [K03406]
- UB51_14785: chemotaxis protein CheA [K03407; EC 2.7.13.3]
- UB51_12520: chemotaxis protein CheA [K03407; EC 2.7.13.3]
- UB51_11895: hypothetical protein [K03407; EC 2.7.13.3]
- UB51_14790: chemotaxis protein CheW [K03408]
- UB51_12515: chemotaxis protein CheW [K03408]
- UB51_12570: chemotaxis protein CheY [K03413]
- UB51_24135: chemotaxis protein CheY [K03413]
- UB51_12510: chemotaxis protein CheY [K03410]
- UB51_01845: chemotaxis protein CheC [K03409]
- UB51_14780: chemotaxis protein CheY [K03412; EC 3.1.1.61, 3.5.1.44]
- UB51_12525: hypothetical protein [K03412; EC 3.1.1.61, 3.5.1.44]
- UB51_12505: chemotaxis protein CheD [K03411; EC 3.5.1.44]
- UB51_05475: chemotaxis protein CheR [K00575; EC 2.1.1.80]
- UB51_18620: chemotaxis protein CheR [K00575; EC 2.1.1.80]
- UB51_12635: flagellar motor switch protein FliG [K02410]
- UB51_12580: flagellar motor switch protein FliM [K02416]
- UB51_12575: flagellar motor switch protein FliN [K02417]
- UB51_22560: flagellar motor protein MotA [K02556]
- UB51_19910: flagellar motor protein MotA [K02556]
- UB51_22555: flagellar motor protein MotB [K02557]
- UB51_19915: flagellar motor protein [K02557]

This pathway is Bacterial chemotaxis - Paenibacillus sp. IHBB 10380.
KEGG pathway pih02030
Class: Cellular Processes > Cell motility
